One subsystem of Leptolyngbya_sp.O-77 (paromita98/RECONSTRUCTION-OF-GENOME-SCALE-METABOLIC-MODEL), a genome-scale metabolic model of an organism or community that the file does not name: 50 reactions and 3 genes.

- ATP + CoA + Butyrate → PPi + H+ + AMP + Butyryl-CoA in the cytosol. Butanoate:CoA ligase (AMP-forming) (EC 6.2.1.2, 6.2.1.3), encoded by NZ_AP017367_1_2399742_2401505. KEGG R01176; MetaNetX MNXR106852.
- S-Adenosyl-L-methionine + Caffeoyl-CoA ⇌ H+ + S-Adenosyl-homocysteine + Feruloyl-CoA in the cytosol. S-Adenosyl-L-methionine:caffeoyl-CoA 3-O-methyltransferase (EC 2.1.1.104), encoded by NZ_AP017367_1_202061_202708. KEGG R01942; MetaNetX MNXR107243.
- S-Adenosyl-L-methionine + 5-Hydroxyferuloyl-CoA ⇌ 2 H+ + S-Adenosyl-homocysteine + Sinapoyl-CoA in the cytosol. S-adenosyl-L-methionine:caffeoyl-CoA 3-O-methyltransferase (EC 2.1.1.104), encoded by NZ_AP017367_1_202061_202708. KEGG R06578; MetaNetX MNXR110365.
- Tyramine + Feruloyl-CoA → H+ + CoA + N-Feruloyltyramine in the cytosol. Feruloyl-CoA:tyramine N-(hydroxycinnamoyl)transferase (EC 2.3.1.110), encoded by NZ_AP017367_1_2535388_2535843. KEGG R02385; MetaNetX MNXR107480.
- ATP + CoA + fa1 → PPi + AMP + fa1coa in the cytosol. FACOAL140(ISO) (EC 6.2.1.2, 6.2.1.3), encoded by NZ_AP017367_1_2399742_2401505.
- ATP + CoA + fa4 → PPi + AMP + fa4coa in the cytosol. FACOAL150(anteiso) (EC 6.2.1.2, 6.2.1.3), encoded by NZ_AP017367_1_2399742_2401505.
- ATP + CoA + fa3 → PPi + AMP + fa3coa in the cytosol. FACOAL150(ISO) (EC 6.2.1.2, 6.2.1.3), encoded by NZ_AP017367_1_2399742_2401505.
- ATP + CoA + fa6 → PPi + AMP + fa6coa in the cytosol. FACOAL160(ISO) (EC 6.2.1.2, 6.2.1.3), encoded by NZ_AP017367_1_2399742_2401505.
- ATP + CoA + fa12 → PPi + AMP + fa12coa in the cytosol. FACOAL170(anteiso) (EC 6.2.1.2, 6.2.1.3), encoded by NZ_AP017367_1_2399742_2401505.
- ATP + CoA + fa11 → PPi + AMP + fa11coa in the cytosol. FACOAL170(ISO) (EC 6.2.1.2, 6.2.1.3), encoded by NZ_AP017367_1_2399742_2401505.
- ATP [cytosol] + CoA [cytosol] + H+ [extracellular space] + Decanoate [extracellular space] → PPi [cytosol] + 2 H+ [cytosol] + AMP [cytosol] + Decanoyl-CoA [cytosol]. fatty-acid-CoA ligase (decanoate transport via vectoral Co-A coupling) (EC 6.2.1.2, 6.2.1.3), encoded by NZ_AP017367_1_2399742_2401505.
- H2O + Decanoyl-CoA → H+ + CoA + Decanoate in the cytosol. decanoyl-CoA hydrolase (EC 3.1.2.2), no gene assigned. MetaNetX MNXR122908.
- ATP + CoA + Decanoate → PPi + H+ + AMP + Decanoyl-CoA in the cytosol. fatty-acid--CoA ligase (decanoate), peroxisomal (EC 6.2.1.2, 6.2.1.3), encoded by NZ_AP017367_1_2399742_2401505. MetaNetX MNXR118203.
- ATP [cytosol] + CoA [cytosol] + H+ [extracellular space] + ddca [extracellular space] → PPi [cytosol] + 2 H+ [cytosol] + AMP [cytosol] + Lauroyl-CoA [cytosol]. fatty-acid-CoA ligase (dodecanoate transport via vectoral Co-A coupling) (EC 6.2.1.2, 6.2.1.3), encoded by NZ_AP017367_1_2399742_2401505.
- H2O + Lauroyl-CoA → H+ + CoA + ddca in the cytosol. lauroyl-CoA hydrolase (EC 3.1.2.2), no gene assigned. MetaNetX MNXR122907.
- ATP + CoA + ddca → PPi + H+ + AMP + Lauroyl-CoA in the cytosol. acyl-coenzyme A ligase (EC 6.2.1.2, 6.2.1.3), encoded by NZ_AP017367_1_2399742_2401505. MetaNetX MNXR120051.
- ATP [cytosol] + CoA [cytosol] + H+ [extracellular space] + Myristic acid [extracellular space] → PPi [cytosol] + 2 H+ [cytosol] + AMP [cytosol] + Myristoyl-CoA [cytosol]. fatty-acid-CoA ligase (tetradecanoate transport via vectoral Co-A coupling) (EC 6.2.1.2, 6.2.1.3), encoded by NZ_AP017367_1_2399742_2401505.
- H2O + Myristoyl-CoA → H+ + CoA + Myristic acid in the cytosol. myristoyl-CoA hydrolase (EC 3.1.2.2), no gene assigned. MetaNetX MNXR122906.
- ATP + CoA + Myristic acid → PPi + H+ + AMP + Myristoyl-CoA in the cytosol. acyl-coenzyme A ligase (EC 6.2.1.2, 6.2.1.3), encoded by NZ_AP017367_1_2399742_2401505.
- ATP [cytosol] + CoA [cytosol] + H+ [extracellular space] + tetradecenoate [extracellular space] → PPi [cytosol] + H+ [cytosol] + AMP [cytosol] + Tetradecenoyl-CoA [cytosol]. fatty-acid-CoA ligase (tetradecenoate transport via vectoral Co-A coupling) (EC 6.2.1.2, 6.2.1.3), encoded by NZ_AP017367_1_2399742_2401505.
- ATP [cytosol] + CoA [cytosol] + H+ [extracellular space] + Palmitate [extracellular space] → PPi [cytosol] + 2 H+ [cytosol] + AMP [cytosol] + Palmitoyl-CoA [cytosol]. fatty-acid-CoA ligase (hexadecanoate transport via vectoral Co-A coupling) (EC 6.2.1.2, 6.2.1.3), encoded by NZ_AP017367_1_2399742_2401505.
- H2O + Palmitoyl-CoA → H+ + CoA + Palmitate in the cytosol. Palmitoyl-CoA hydrolase (EC 3.1.2.2), no gene assigned. KEGG R01274; MetaNetX MNXR99131.
- ATP + CoA + Palmitate → PPi + H+ + AMP + Palmitoyl-CoA in the cytosol. Palmitate:CoA ligase (AMP-forming) (EC 6.2.1.2, 6.2.1.3), encoded by NZ_AP017367_1_2399742_2401505. KEGG R01280; MetaNetX MNXR99153.
- ATP [cytosol] + CoA [cytosol] + H+ [extracellular space] + hexadecenoate [extracellular space] → PPi [cytosol] + H+ [cytosol] + AMP [cytosol] + Hexadecenoyl-CoA [cytosol]. fatty-acid-CoA ligase (hexadecenoate transport via vectoral Co-A coupling) (EC 6.2.1.2, 6.2.1.3), encoded by NZ_AP017367_1_2399742_2401505.
- ATP [cytosol] + CoA [cytosol] + H+ [extracellular space] + ocdca [extracellular space] → PPi [cytosol] + 2 H+ [cytosol] + AMP [cytosol] + strcoa [cytosol]. fatty-acid-CoA ligase (octadecanoate transport via vectoral Co-A coupling) (EC 6.2.1.2, 6.2.1.3), encoded by NZ_AP017367_1_2399742_2401505.
- H2O + strcoa → H+ + CoA + ocdca in the cytosol. Stearoyl-CoA hydrolase (EC 3.1.2.2), no gene assigned. KEGG R08174; MetaNetX MNXR99133.
- ATP + CoA + ocdca → PPi + H+ + AMP + strcoa in the cytosol. acyl-coenzyme A ligase (EC 6.2.1.2, 6.2.1.3), encoded by NZ_AP017367_1_2399742_2401505. MetaNetX MNXR99164.
- ATP [cytosol] + CoA [cytosol] + H+ [extracellular space] + octadecenoate [extracellular space] → PPi [cytosol] + H+ [cytosol] + AMP [cytosol] + Octadecenoyl-CoA [cytosol]. fatty-acid-CoA ligase (octadecenoate transport via vectoral Co-A coupling) (EC 6.2.1.2, 6.2.1.3), encoded by NZ_AP017367_1_2399742_2401505.
- ATP [cytosol] + CoA [cytosol] + H+ [extracellular space] + Hexanoate [extracellular space] → PPi [cytosol] + 2 H+ [cytosol] + AMP [cytosol] + Hexanoyl-CoA [cytosol]. fatty-acid-CoA ligase (hexanoate transport via vectoral Co-A coupling) (EC 6.2.1.2, 6.2.1.3), encoded by NZ_AP017367_1_2399742_2401505.
- ATP [cytosol] + CoA [cytosol] + H+ [extracellular space] + octanoate [extracellular space] → PPi [cytosol] + 2 H+ [cytosol] + AMP [cytosol] + Octanoyl-CoA [cytosol]. fatty-acid-CoA ligase (octanoate transport via vectoral Co-A coupling) (EC 6.2.1.2, 6.2.1.3), encoded by NZ_AP017367_1_2399742_2401505.
- ATP + CoA + octanoate → PPi + H+ + AMP + Octanoyl-CoA in the cytosol. octanoyl-CoA ligase (EC 6.2.1.2, 6.2.1.3), encoded by NZ_AP017367_1_2399742_2401505. MetaNetX MNXR99205.
- ATP + CoA + octadecynoate → PPi + AMP + Octadecynoyl-CoA in the cytosol. fatty-acid--CoA ligase (octadecynoate) (EC 6.2.1.2, 6.2.1.3), encoded by NZ_AP017367_1_2399742_2401505.
- ATP + CoA + Fatty acid (Iso-C16:1) ⇌ PPi + H+ + AMP + Iso-C16:1 CoA in the cytosol. fatty-acid--CoA ligase (Iso-C16:1) (EC 6.2.1.2, 6.2.1.3), encoded by NZ_AP017367_1_2399742_2401505.
- ATP + CoA + Fatty acid (Anteiso-C17:1) ⇌ PPi + H+ + AMP + Anteiso-C17:1 CoA in the cytosol. fatty-acid--CoA ligase (anteiso-C17:1) (EC 6.2.1.2, 6.2.1.3), encoded by NZ_AP017367_1_2399742_2401505.
- ATP + CoA + Fatty acid (Iso-C17:1) ⇌ PPi + H+ + AMP + Iso-C17:1 CoA in the cytosol. fatty-acid--CoA ligase (Iso-C17:1) (EC 6.2.1.2, 6.2.1.3), encoded by NZ_AP017367_1_2399742_2401505.
- ATP + CoA + fa1 → PPi + AMP + Iso-C14:0 CoA in the cytosol. fatty-acid--CoA ligase (Iso-C14:0) (EC 6.2.1.2, 6.2.1.3), encoded by NZ_AP017367_1_2399742_2401505.
- ATP + CoA + fa4 → PPi + AMP + Anteiso-C15:0 CoA in the cytosol. fatty-acid--CoA ligase (anteiso-C15:0) (EC 6.2.1.2, 6.2.1.3), encoded by NZ_AP017367_1_2399742_2401505.
- ATP + CoA + fa3 → PPi + AMP + Iso-C15:0 CoA in the cytosol. fatty-acid--CoA ligase (Iso-C15:0) (EC 6.2.1.2, 6.2.1.3), encoded by NZ_AP017367_1_2399742_2401505.
- ATP + CoA + fa6 → PPi + AMP + Iso-C16:0 CoA in the cytosol. fatty-acid--CoA ligase (Iso-C16:0) (EC 6.2.1.2, 6.2.1.3), encoded by NZ_AP017367_1_2399742_2401505.
- ATP + CoA + fa11 → PPi + AMP + Iso-C17:0 CoA in the cytosol. fatty-acid--CoA ligase (Iso-C17:0) (EC 6.2.1.2, 6.2.1.3), encoded by NZ_AP017367_1_2399742_2401505.
- H2O + Icosanoyl-CoA → 2 H+ + CoA + Arachidic acid in the cytosol. Icosanoyl-CoA hydrolase (EC 3.1.2.2), no gene assigned. KEGG R08175; MetaNetX MNXR111749.
- H2O + Oleoyl-CoA → H+ + CoA + Oleate in the cytosol. Oleoyl-CoA hydrolase (EC 3.1.2.2), no gene assigned. KEGG R08176; MetaNetX MNXR111750.
- ATP + CoA + Oleate → PPi + H+ + AMP + cis-octadec-9-enoyl-coa in the cytosol. acyl coa transferase (c18:1(c9)) (EC 6.2.1.2, 6.2.1.3), encoded by NZ_AP017367_1_2399742_2401505. MetaNetX MNXR122919.
- H2O + Linoleoyl-CoA → 2 H+ + CoA + Linoleate in the cytosol. Linoleoyl-CoA hydrolase (EC 3.1.2.2), no gene assigned. KEGG R08177; MetaNetX MNXR99136.
- H2O + alpha-Linolenoyl-CoA → 2 H+ + CoA + Linolenate in the cytosol. rxn11713 (EC 3.1.2.2), no gene assigned. KEGG R08178; MetaNetX MNXR99138.
- H2O + (5Z,8Z,11Z,14Z,17Z)-Icosapentaenoyl-CoA → 2 H+ + CoA + Eicosapentaenoic acid in the cytosol. rxn11714 (EC 3.1.2.2), no gene assigned. KEGG R08179; MetaNetX MNXR111751.
- H2O + (4Z,7Z,10Z,13Z,16Z,19Z)-Docosahexaenoyl-CoA → 2 H+ + CoA + Docosahexaenoic acid in the cytosol. rxn11715 (EC 3.1.2.2), no gene assigned. KEGG R08180; MetaNetX MNXR111752.
- H2O + gamma-Linolenoyl-CoA → 2 H+ + CoA + Gamolenic acid in the cytosol. rxn11716 (EC 3.1.2.2), no gene assigned. KEGG R08181; MetaNetX MNXR111753.
- H2O + 8,11,14-Icosatrienoyl-CoA → 2 H+ + CoA + 8,11,14-Icosatrienoate in the cytosol. rxn11717 (EC 3.1.2.2), no gene assigned. KEGG R08182; MetaNetX MNXR111754.
- H2O + Arachidonyl-CoA → 2 H+ + CoA + Arachidonate in the cytosol. rxn11718 (EC 3.1.2.2), no gene assigned. KEGG R08183; MetaNetX MNXR111755.

Subsystem: suberin monomers biosynthesis